Tyrosine metabolism - Lacinutrix sp. 5H-3-7-4
KEGG pathway lan00350
Organism: Lacinutrix sp. 5H-3-7-4 (Prokaryotes > Bacteria > Bacteroidota > Lacinutrix)
Genes are placed on KEGG's reference pathway by orthology. The organism may not use every step.
Only part of this genome's gene assignments is listed here.
Class: Metabolism > Amino acid metabolism

[Tyrosine degradation, tyrosine => homogentisate (module M00044, partly present)]
(1) L-Tyrosine <=> 3-(4-Hydroxyphenyl)pyruvate. L-Tyrosine + 2-Oxoglutarate <=> 3-(4-Hydroxyphenyl)pyruvate + L-Glutamate (R00734, EC 2.6.1.1, 2.6.1.9). Catalysed by aspartate aminotransferase: Lacal_0518, Lacal_1435; histidinol-phosphate aminotransferase: Lacal_2431.
(2) 3-(4-Hydroxyphenyl)pyruvate => Homogentisate. 3-(4-Hydroxyphenyl)pyruvate + Oxygen <=> Homogentisate + CO2 (R02521, EC 1.13.11.27). Catalysed by 4-hydroxyphenylpyruvate dioxygenase: Lacal_0812.
(3) Homogentisate => 4-Maleylacetoacetate. Homogentisate + Oxygen <=> 4-Maleylacetoacetate (R02519, EC 1.13.11.5). Catalysed by homogentisate 1,2-dioxygenase: Lacal_0813.
(4) 4-Maleylacetoacetate => 4-Fumarylacetoacetate. Reaction R03181.
(5) 4-Fumarylacetoacetate => Acetoacetate + Fumarate. Acetoacetate + Fumarate <=> 4-Fumarylacetoacetate + H2O (R01364, EC 3.7.1.2). Catalysed by fumarylacetoacetase: Lacal_2931.

[Further reactions]
* 5-Carboxymethyl-2-hydroxymuconate <=> 5-Carboxy-2-oxohept-3-enedioate (R04379, EC 5.3.3.10). Catalysed by 5-carboxymethyl-2-hydroxymuconate isomerase: Lacal_1112.
* Tyramine => 4-Hydroxyphenylacetaldehyde. Tyramine + H2O + Oxygen <=> 4-Hydroxyphenylacetaldehyde + Ammonia + Hydrogen peroxide (R02382, EC 1.4.3.4). Catalysed by monoamine oxidase: Lacal_2708.
* Succinate semialdehyde => Succinate. Succinate semialdehyde + NAD+ + H2O <=> Succinate + NADH + H+ (R00713, EC 1.2.1.16). Catalysed by succinate-semialdehyde dehydrogenase / glutarate-semialdehyde dehydrogenase: Lacal_1892, Lacal_2462.
* Succinate semialdehyde => Succinate. Succinate semialdehyde + NADP+ + H2O <=> Succinate + NADPH + H+ (R00714, EC 1.2.1.16, 1.2.1.79). Catalysed by succinate-semialdehyde dehydrogenase / glutarate-semialdehyde dehydrogenase: Lacal_1892, Lacal_2462.
* Dopamine => 3,4-Dihydroxyphenylacetaldehyde. Dopamine + H2O + Oxygen <=> 3,4-Dihydroxyphenylacetaldehyde + Ammonia + Hydrogen peroxide (R04300, EC 1.4.3.4). Catalysed by monoamine oxidase: Lacal_2708.
* 3-Methoxytyramine => 3-Methoxy-4-hydroxyphenylacetaldehyde. 3-Methoxytyramine + H2O + Oxygen <=> 3-Methoxy-4-hydroxyphenylacetaldehyde + Hydrogen peroxide + Ammonia (R04890, EC 1.4.3.4). Catalysed by monoamine oxidase: Lacal_2708.
* L-Noradrenaline => 3,4-Dihydroxymandelaldehyde. L-Noradrenaline + H2O + Oxygen <=> 3,4-Dihydroxymandelaldehyde + Ammonia + Hydrogen peroxide (R02532, EC 1.4.3.4). Catalysed by monoamine oxidase: Lacal_2708.
* L-Normetanephrine => 3-Methoxy-4-hydroxyphenylglycolaldehyde. L-Normetanephrine + H2O + Oxygen <=> 3-Methoxy-4-hydroxyphenylglycolaldehyde + Ammonia + Hydrogen peroxide (R04893, EC 1.4.3.4). Catalysed by monoamine oxidase: Lacal_2708.
* L-Adrenaline => 3,4-Dihydroxymandelaldehyde. L-Adrenaline + H2O + Oxygen <=> 3,4-Dihydroxymandelaldehyde + Methylamine + Hydrogen peroxide (R02919, EC 1.4.3.4). Catalysed by monoamine oxidase: Lacal_2708.
* L-Metanephrine => 3-Methoxy-4-hydroxyphenylglycolaldehyde. L-Metanephrine + H2O + Oxygen <=> 3-Methoxy-4-hydroxyphenylglycolaldehyde + Hydrogen peroxide + Methylamine (R04894, EC 1.4.3.4). Catalysed by monoamine oxidase: Lacal_2708.
